# Cardiolipin Biosynthesis CL(i-13:0/a-21:0/a-17:0/18:2(9Z,11Z)) (SMP0056288, PW057206)

Organism: Homo sapiens
Category: Metabolite Pathway / Disease

## Summary
Cardiolipin (CL) is an important component of the inner mitochondrial membrane where it constitutes about 20% of the total lipid composition. It is essential for the optimal function of numerous enzymes that are involved in mitochondrial energy metabolism. (Wikipedia) Cardiolipin biosynthesis occurs mainly in the mitochondria, but there also exists an alternative synthesis route for CDP-diacylglycerol that takes place in the endoplasmic reticulum. This second route may supplement this pathway. All membrane-localized enzymes are coloured dark green in the image. First, dihydroxyacetone phosphate (or glycerone phosphate) from glycolysis is used by the cytosolic enzyme glycerol-3-phosphate dehydrogenase [NAD(+)] to synthesize sn-glycerol 3-phosphate. Second, the mitochondrial outer membrane enzyme glycerol-3-phosphate acyltransferase esterifies an acyl-group to the sn-1 position of sn-glycerol 3-phosphate to form 1-acyl-sn-glycerol 3-phosphate (lysophosphatidic acid or LPA). Third, the enzyme 1-acyl-sn-glycerol-3-phosphate acyltransferase converts LPA into phosphatidic acid (PA or 1,2-diacyl-sn-glycerol 3-phosphate) by esterifying an acyl-group to the sn-2 position of the glycerol backbone. PA is then transferred to the inner mitochondrial membrane to continue cardiolipin synthesis. Fourth, magnesium-dependent phosphatidate cytidylyltransferase catalyzes the conversion of PA into CDP-diacylglycerol. Fifth, CDP-diacylglycerol--glycerol-3-phosphate 3-phosphatidyltransferase synthesizes phosphatidylglycerophosphate (PGP). Sixth, phosphatidylglycerophosphatase and protein-tyrosine phosphatase dephosphorylates PGP to form phosphatidylglycerol (PG). Last, cardiolipin synthase catalyzes the synthesis of cardiolipin by transferring a phosphatidyl group from a second CDP-diacylglycerol to PG. It requires a divalent metal cation cofactor. Newly synthesized cardiolipins undergo remodeling, a process carried out by the enzyme tafazzin. A mutated tafazzin gene disrupts this post-synthetic remodeling and causes Barth syndrome (BTHS), an X-linked human disease (PMID: 16973164). BTHS patients seem to lack acyl specificity and consequently, many potential cardiolipin species can exist (PMID: 16226238).

## Proteins
Phosphatidate cytidylyltransferase 2 (CDS2, O95674); Cardiolipin synthase (CRLS1, Q9UJA2); CDP-diacylglycerol--glycerol-3-phosphate 3-phosphatidyltransferase, mitochondrial (PGS1, Q32NB8); Glycerol-3-phosphate acyltransferase 1, mitochondrial (GPAM, Q9HCL2); Glycerol-3-phosphate dehydrogenase [NAD(+)], cytoplasmic (GPD1, P21695); Phosphatidylglycerophosphatase and protein-tyrosine phosphatase 1 (PTPMT1, Q8WUK0); 1-acyl-sn-glycerol-3-phosphate acyltransferase epsilon (AGPAT5, Q9NUQ2)

## Metabolites
Anteisoheneicosanoyl-CoA; CDP-DG(a-17:0/18:2(9Z,11Z)); CDP-DG(i-13:0/a-21:0); CL(i-13:0/a-21:0/a-17:0/18:2(9Z,11Z)); Coenzyme A; Cytidine monophosphate; Cytidine triphosphate; Dihydroxyacetone phosphate; Glycerol 3-phosphate; Hydrogen Ion; Isotridecanoyl-CoA; LPA(i-13:0/0:0); NAD; NADH; PA(i-13:0/a-21:0); PG(i-13:0/a-21:0); PGP(i-13:0/a-21:0); Phosphate; Pyrophosphate; Water

## Steps
1. NADH + Dihydroxyacetone phosphate + Hydrogen Ion => NAD + Glycerol 3-phosphate; catalysed by Glycerol-3-phosphate dehydrogenase [NAD(+)], cytoplasmic (GPD1)
2. Isotridecanoyl-CoA + Glycerol 3-phosphate => Coenzyme A + LPA(i-13:0/0:0); catalysed by Glycerol-3-phosphate acyltransferase 1, mitochondrial (GPAM)
3. LPA(i-13:0/0:0) + Anteisoheneicosanoyl-CoA => Coenzyme A + PA(i-13:0/a-21:0); catalysed by 1-acyl-sn-glycerol-3-phosphate acyltransferase epsilon (AGPAT5)
4. Cytidine triphosphate + PA(i-13:0/a-21:0) => Pyrophosphate + CDP-DG(i-13:0/a-21:0); catalysed by Phosphatidate cytidylyltransferase 2 (CDS2); EC 2.7.7.41
5. CDP-DG(i-13:0/a-21:0) + Glycerol 3-phosphate => Cytidine monophosphate + PGP(i-13:0/a-21:0); catalysed by CDP-diacylglycerol--glycerol-3-phosphate 3-phosphatidyltransferase, mitochondrial (PGS1); EC 2.7.8.5
6. PGP(i-13:0/a-21:0) + Water => PG(i-13:0/a-21:0) + Phosphate; catalysed by Phosphatidylglycerophosphatase and protein-tyrosine phosphatase 1 (PTPMT1)
7. CDP-DG(a-17:0/18:2(9Z,11Z)) + PG(i-13:0/a-21:0) => Cytidine monophosphate + CL(i-13:0/a-21:0/a-17:0/18:2(9Z,11Z)); catalysed by Cardiolipin synthase (CRLS1)

## Linked pathways
Glycolysis via Dihydroxyacetone phosphate

## References
PMID 16678169, PMID 21173190, PMID 22409430, PMID 18238778, PMID 16460752, PMID 24549054, PMID 7772607, PMID 14702039, PMID 17974005